One subsystem of AGORA 1.03 Bacteroides ovatus SD CMC 3f, a genome-scale metabolic model of Bacteroides ovatus SD CMC 3f: 14 reactions and 16 genes.

- ATP + 5-Phospho-alpha-D-ribose 1-diphosphate → Diphosphate + 1-(5-Phosphoribosyl)-ATP in the cytosol. ATP phosphoribosyltransferase (EC 2.4.2.17), encoded by 702443.3.peg.3412.
- H2O + 1-(5-Phosphoribosyl)-ATP → H+ + Diphosphate + 1-(5-Phosphoribosyl)-AMP in the cytosol. phosphoribosyl-ATP pyrophosphatase (EC 3.6.1.31), encoded by 702443.3.peg.4269.
- H2O + 1-(5-Phosphoribosyl)-AMP → 1-(5-Phosphoribosyl)-5-[(5-phosphoribosylamino)methylideneamino]imidazole-4-carboxamide in the cytosol. phosphoribosyl-AMP cyclohydrolase (EC 3.5.4.19), encoded by 702443.3.peg.4269.
- 1-(5-Phosphoribosyl)-5-[(5-phosphoribosylamino)methylideneamino]imidazole-4-carboxamide ⇌ 5-[(5-phospho-1-deoxyribulos-1-ylamino)methylideneamino]-1-(5-phosphoribosyl)imidazole-4-carboxamide in the cytosol. 1-(5-phosphoribosyl)-5-[(5-phosphoribosylamino)methylideneamino)imidazole-4-carboxamide isomerase (EC 5.3.1.16), encoded by 702443.3.peg.4271.
- L-glutamine + 5-[(5-phospho-1-deoxyribulos-1-ylamino)methylideneamino]-1-(5-phosphoribosyl)imidazole-4-carboxamide → 5-Amino-1-(5-Phospho-D-ribosyl)imidazole-4-carboxamide + D-erythro-1-(Imidazol-4-yl)glycerol 3-phosphate + L-glutamate(1-) + H+ in the cytosol. Imidazole-glycerol-3-phosphate synthase (EC 2.4.2.-, 4.1.3.-, 4.3.2.), encoded by 702443.3.peg.1455 or 702443.3.peg.4272 or 702443.3.peg.917.
- D-erythro-1-(Imidazol-4-yl)glycerol 3-phosphate → H2O + 3-(Imidazol-4-yl)-2-oxopropyl phosphate in the cytosol. imidazoleglycerol-phosphate dehydratase (EC 4.2.1.19), encoded by 702443.3.peg.3415.
- 2-Oxoglutarate + L-Histidinol phosphate ⇌ L-glutamate(1-) + 3-(Imidazol-4-yl)-2-oxopropyl phosphate in the cytosol. Histidinol-phosphate aminotransferase (EC 2.6.1.9), encoded by 702443.3.peg.3414 or 702443.3.peg.383.
- H2O + L-Histidinol phosphate → L-Histidinol + phosphate in the cytosol. histidinol-phosphatase (EC 3.1.3.15), encoded by 702443.3.peg.3415 or 702443.3.peg.3954 or 702443.3.peg.909.
- H2O + L-Histidinol + 2 NAD+ → 3 H+ + L-histidine + 2 NADH in the cytosol. histidinol dehydrogenase (EC 1.1.1.23), encoded by 702443.3.peg.3413.
- L-histidine → Ammonium + Urocanate in the cytosol. Histidase, encoded by 702443.3.peg.3464 or 702443.3.peg.3705.
- H2O + Urocanate → 4-Imidazolone-5-propanoate in the cytosol. Urocanase (EC 4.2.1.49), encoded by 702443.3.peg.3468.
- 4-Imidazolone-5-propanoate + H2O → N-Formimidoyl-L-glutamate + H+ in the cytosol. Imidazolonepropionase (EC 3.5.2, 3.5.2.7), encoded by 702443.3.peg.3466.
- L-Histidinol + NAD+ ⇌ H+ + L-Histidinal + NADH in the cytosol. L-histidinol:NAD+ oxidoreductase, encoded by 702443.3.peg.3413.
- H2O + L-Histidinal + NAD+ → 2 H+ + L-histidine + NADH in the cytosol. L-histidinal:NAD+ oxidoreductase, encoded by 702443.3.peg.3413.

Genes: 702443.3.peg.3412, 702443.3.peg.3464, 702443.3.peg.3705, 702443.3.peg.3413, 702443.3.peg.3415, 702443.3.peg.3954, 702443.3.peg.909, 702443.3.peg.3414, 702443.3.peg.383, 702443.3.peg.1455, 702443.3.peg.4272, 702443.3.peg.917, 702443.3.peg.3466, 702443.3.peg.4269, 702443.3.peg.4271, 702443.3.peg.3468

Subsystem: Histidine metabolism